1759399.3 (emmamglass/Bacterial_Pathogens_GENRE_Database): Limonene and pinene degradation
Organism: Streptococcus sp. A12
4 reactions and 1 gene.
The model file names no subsystems; reactions are grouped by the subsystem or pathway that their identifiers have in BiGG, VMH, KEGG or MetaCyc, so a group may be only a fragment of its pathway.
Identifiers like lmoi:VV02_08280 are KEGG genes, often of other species, which seem to stand in for this genome's matching genes.

1. 4-isopropenyl-7-methyloxepan-2-one lactonohydrolase, EC 3.1.1.83
   (4S,7R)-4-Isopropenyl-7-methyl-2-oxo-oxepanone + H2O => (3S)-6-Hydroxy-3-isopropenyl-heptanoate + H+  (cytosol)
   Genes: lmoi:VV02_08280

2. Monoterpene Epsilon-Lactone Hydrolase, EC 3.1.1.83
   (3S,6S)-6-Isopropenyl-3-methyl-2-oxo-oxepanone => (5S)-6-Hydroxy-5-isopropenyl-2-methylhexanoate  (cytosol)
   Genes: lmoi:VV02_08280

3. Monoterpene Epsilon-Lactone Hydrolase, EC 3.1.1.83
   (4R,7R)-4-Isopropenyl-7-methyl-2-oxo-oxepanone => (3R)-6-Hydroxy-3-isopropenyl-heptanoate  (cytosol)
   Genes: lmoi:VV02_08280

4. Isopropenylmethyloxepan-2-One Lactonohydrolase, EC 3.1.1.83
   (3S,6R)-6-Isopropenyl-3-methyl-2-oxo-oxepanone => (5R)-6-Hydroxy-5-isopropenyl-2-methylhexanoate  (cytosol)
   Genes: lmoi:VV02_08280